One subsystem of Path2Models BMID000000141073, a genome-scale metabolic model of Mycobacterium gilvum (strain PYR-GCK): 13 reactions and 21 genes.
The model assigns no subsystems; reactions are grouped by the KEGG pathway of their KEGG reaction, so a group may be only a fragment of its pathway. Arrows are two-way because the pipeline did not curate directions.

reaction | equation | compartment | EC | gene rule | PMID
D-glyceraldehyde-3-phosphate aldose-ketose-isomerase | glycerone phosphate <=> D-glyceraldehyde 3-phosphate | intracellular | 5.3.1.1 | Mflv_3708 or MetaCyc_GHK8_3750_MONOMER | -
1D-myo-inositol-3-phosphate lyase (isomerizing) | beta-D-glucose 6-phosphate(2-) <=> 1D-myo-inositol 3-phosphate(2-) | intracellular | 5.5.1.4 | Mflv_0867 or MetaCyc_GHK8_871_MONOMER | -
1D-myo-Inositol 3-phosphate phosphohydrolase | H2O + 1D-myo-inositol 3-phosphate(2-) <=> myo-inositol + phosphate | intracellular | 3.1.3.25 | Mflv_3608 or Mflv_3937 or MetaCyc_GHK8_2294_MONOMER or MetaCyc_GHK8_3083_MONOMER | -
myo-Inositol:NAD+ 2-oxidoreductase | H(+) + NADH(2-) + 2,4,6/3,5-pentahydroxycyclohexanone <=> myo-inositol + NAD(+) | intracellular | 1.1.1.18 | Mflv_2598 or Mflv_2613 | -
1D-myo-Inositol 4-phosphate phosphohydrolase | H2O + 1D-myo-inositol 4-phosphate(2-) <=> myo-inositol + phosphate | intracellular | 3.1.3.25 | Mflv_3608 or Mflv_3937 | -
1D-myo-Inositol 1-phosphate phosphohydrolase | H2O + 1D-myo-inositol 1-phosphate(2-) <=> myo-inositol + phosphate | intracellular | 3.1.3.25 | Mflv_3608 or Mflv_3937 or MetaCyc_GHK8_2294_MONOMER or MetaCyc_GHK8_3083_MONOMER or MetaCyc_GHK8_3650_MONOMER or MetaCyc_GHK8_3983_MONOMER or MetaCyc_GHK8_4504_MONOMER | -
3-Oxopropanoate:NAD+ oxidoreductase (decarboxylating, CoA-acetylating) | CoA + 3-oxopropanoate + NAD(+) <=> NADH(2-) + CO(2) + acetyl-CoA(4-) | intracellular | 1.2.1.-, 1.2.1.18, 1.2.1.27 | Mflv_0357 or Mflv_5010 or MetaCyc_GHK8_358_MONOMER or MetaCyc_GHK8_5060_MONOMER | -
3-Oxopropanoate:NADP+ oxidoreductase (decarboxylating, CoA-acetylating) | CO(2) + acetyl-CoA(4-) + NADPH <=> CoA + 3-oxopropanoate + NADP(+) | intracellular | 1.2.1.-, 1.2.1.18 | Mflv_0357 or Mflv_5010 | -
D-chiro-inositol:NAD+ oxidoreductase | H(+) + NADH(2-) + 2D-2,3,5/4,6-pentahydroxycyclohexanone <=> 1D-chiro-inositol + NAD(+) | intracellular | 1.1.1.18, 1.1.1.n6 | Mflv_2598 or Mflv_2613 | -
2,4,6/3,5-Pentahydroxycyclohexanone hydro-lyase | H(+) + 3D-3,5/4-trihydroxycyclohexane-1,2-dione + H2O <=> 2,4,6/3,5-pentahydroxycyclohexanone | intracellular | 4.2.1.44 | Mflv_2612 | -
3D-(3,5/4)-Trihydroxycyclohexane-1,2-dione acylhydrolase (decyclizing) | H(+) + 3D-3,5/4-trihydroxycyclohexane-1,2-dione + H2O <=> H(+) + 5-deoxy-D-glucuronate | intracellular | 3.7.1.-, 3.7.1.n2 | Mflv_2599 | -
5-Deoxy-glucuranate isomerase | 5-dehydro-2-deoxy-D-gluconate <=> 5-deoxy-D-glucuronate | intracellular | 5.3.1.-, 5.3.1.n1 | Mflv_2600 | -
ATP:5-dehydro-2-deoxy-D-gluconate 6-phosphotransferase | H(+) + 6-phosphonato-5-dehydro-2-deoxy-D-gluconate(3-) + ADP <=> 5-dehydro-2-deoxy-D-gluconate + ATP | intracellular | 2.7.1.92 | Mflv_2602 | -

Genes: Mflv_3708, MetaCyc_GHK8_3750_MONOMER, Mflv_0357, Mflv_5010, MetaCyc_GHK8_358_MONOMER, MetaCyc_GHK8_5060_MONOMER, Mflv_3608, Mflv_3937, MetaCyc_GHK8_2294_MONOMER, MetaCyc_GHK8_3083_MONOMER, Mflv_0867, MetaCyc_GHK8_871_MONOMER, Mflv_2598, Mflv_2613, MetaCyc_GHK8_3650_MONOMER, MetaCyc_GHK8_3983_MONOMER, MetaCyc_GHK8_4504_MONOMER, Mflv_2612, Mflv_2599, Mflv_2600, Mflv_2602

Subsystem: Inositol phosphate metabolism